# Biosynthesis of secondary metabolites - Campylobacter avium (part 1 of 2)
KEGG pathway cavi01110
Organism: Campylobacter avium (Prokaryotes > Bacteria > Campylobacterota > Campylobacter)
Derived from the reference map by orthology, which does not show that the pathway is active here.
Class: Pathway map

## Valine/isoleucine biosynthesis, pyruvate => valine / 2-oxobutanoate => isoleucine (module M00019, complete in this genome)
(1) Pyruvate <=> (S)-2-Acetolactate. (S)-2-Acetolactate + CO2 <=> 2 Pyruvate (R00226, EC 2.2.1.6). Catalysed by acetolactate synthase I/II/III large subunit: ilvI (CAV_1383); acetolactate synthase I/III small subunit: ilvH (CAV_1384).
(2) (S)-2-Acetolactate <=> 3-Hydroxy-3-methyl-2-oxobutanoic acid (R05071, EC 1.1.1.86). Catalysed by ketol-acid reductoisomerase: ilvC (CAV_1385).
(3) 3-Hydroxy-3-methyl-2-oxobutanoic acid <=> (R)-2,3-Dihydroxy-3-methylbutanoate. (R)-2,3-Dihydroxy-3-methylbutanoate + NADP+ <=> 3-Hydroxy-3-methyl-2-oxobutanoic acid + NADPH + H+ (R04440, EC 1.1.1.86). Catalysed by ketol-acid reductoisomerase: ilvC.
- Alternative to steps 2-3: (S)-2-Acetolactate => (R)-2,3-Dihydroxy-3-methylbutanoate. (R)-2,3-Dihydroxy-3-methylbutanoate + NADP+ <=> (S)-2-Acetolactate + NADPH + H+ (R04439, EC 1.1.1.86). Catalysed by ketol-acid reductoisomerase: ilvC.
(4) (R)-2,3-Dihydroxy-3-methylbutanoate <=> 3-Methyl-2-oxobutanoic acid. (R)-2,3-Dihydroxy-3-methylbutanoate <=> 3-Methyl-2-oxobutanoic acid + H2O (R04441, EC 4.2.1.9). Catalysed by dihydroxy-acid dehydratase: ilvD (CAV_0124).
(5) 3-Methyl-2-oxobutanoic acid <=> L-Valine. L-Valine + 2-Oxoglutarate <=> 3-Methyl-2-oxobutanoic acid + L-Glutamate (R01214, EC 2.6.1.42). Catalysed by branched-chain amino acid aminotransferase: ilvE (CAV_1628).
(6) New starting compound: 2-Oxobutanoate <=> (S)-2-Aceto-2-hydroxybutanoate. Pyruvate + 2-Oxobutanoate <=> (S)-2-Aceto-2-hydroxybutanoate + CO2 (R08648, EC 2.2.1.6). Catalysed by acetolactate synthase I/II/III large subunit: ilvI; acetolactate synthase I/III small subunit: ilvH.
(7) (S)-2-Aceto-2-hydroxybutanoate <=> (R)-3-Hydroxy-3-methyl-2-oxopentanoate (R05069, EC 1.1.1.86). Catalysed by ketol-acid reductoisomerase: ilvC.
(8) (R)-3-Hydroxy-3-methyl-2-oxopentanoate <=> (R)-2,3-Dihydroxy-3-methylpentanoate. (R)-2,3-Dihydroxy-3-methylpentanoate + NADP+ <=> (R)-3-Hydroxy-3-methyl-2-oxopentanoate + NADPH + H+ (R05068, EC 1.1.1.86). Catalysed by ketol-acid reductoisomerase: ilvC.
(9) (R)-2,3-Dihydroxy-3-methylpentanoate <=> (S)-3-Methyl-2-oxopentanoic acid. (R)-2,3-Dihydroxy-3-methylpentanoate <=> (S)-3-Methyl-2-oxopentanoic acid + H2O (R05070, EC 4.2.1.9). Catalysed by dihydroxy-acid dehydratase: ilvD.
(10) (S)-3-Methyl-2-oxopentanoic acid <=> L-Isoleucine. L-Isoleucine + 2-Oxoglutarate <=> (S)-3-Methyl-2-oxopentanoic acid + L-Glutamate (R02199, EC 2.6.1.42). Catalysed by branched-chain amino acid aminotransferase: ilvE.

## Histidine biosynthesis, PRPP => histidine (module M00026, complete in this genome)
(1) 5-Phospho-alpha-D-ribose 1-diphosphate <=> 1-(5-Phospho-D-ribosyl)-ATP. 1-(5-Phospho-D-ribosyl)-ATP + Diphosphate <=> ATP + 5-Phospho-alpha-D-ribose 1-diphosphate (R01071, EC 2.4.2.17). Catalysed by ATP phosphoribosyltransferase: hisG(L) (CAV_0209).
(2) 1-(5-Phospho-D-ribosyl)-ATP <=> Phosphoribosyl-AMP. 1-(5-Phospho-D-ribosyl)-ATP + H2O <=> Phosphoribosyl-AMP + Diphosphate (R04035, EC 3.6.1.31). Catalysed by phosphoribosyl-AMP cyclohydrolase / phosphoribosyl-ATP pyrophosphohydrolase: hisIE (CAV_0156).
(3) Phosphoribosyl-AMP <=> 5-(5-Phospho-D-ribosylaminoformimino)-1-(5-phosphoribosyl)-imidazole-4-carboxamide. Phosphoribosyl-AMP + H2O <=> 5-(5-Phospho-D-ribosylaminoformimino)-1-(5-phosphoribosyl)-imidazole-4-carboxamide (R04037, EC 3.5.4.19). Catalysed by phosphoribosyl-AMP cyclohydrolase / phosphoribosyl-ATP pyrophosphohydrolase: hisIE.
(4) 5-(5-Phospho-D-ribosylaminoformimino)-1-(5-phosphoribosyl)-imidazole-4-carboxamide <=> N-(5'-Phospho-D-1'-ribulosylformimino)-5-amino-1-(5''-phospho-D-ribosyl)-4-imidazolecarboxamide (R04640, EC 5.3.1.16). Catalysed by phosphoribosylformimino-5-aminoimidazole carboxamide ribotide isomerase: hisA (CAV_0154).
(5) N-(5'-Phospho-D-1'-ribulosylformimino)-5-amino-1-(5''-phospho-D-ribosyl)-4-imidazolecarboxamide <=> D-erythro-1-(Imidazol-4-yl)glycerol 3-phosphate. N-(5'-Phospho-D-1'-ribulosylformimino)-5-amino-1-(5''-phospho-D-ribosyl)-4-imidazolecarboxamide + L-Glutamine <=> D-erythro-1-(Imidazol-4-yl)glycerol 3-phosphate + 1-(5'-Phosphoribosyl)-5-amino-4-imidazolecarboxamide + L-Glutamate (R04558, EC 4.3.2.10). Catalysed by imidazole glycerol-phosphate synthase subunit HisF: hisF (CAV_0155); imidazole glycerol-phosphate synthase subunit HisH: hisH (CAV_0153).
(6) D-erythro-1-(Imidazol-4-yl)glycerol 3-phosphate <=> 3-(Imidazol-4-yl)-2-oxopropyl phosphate. D-erythro-1-(Imidazol-4-yl)glycerol 3-phosphate <=> 3-(Imidazol-4-yl)-2-oxopropyl phosphate + H2O (R03457, EC 4.2.1.19). Catalysed by imidazoleglycerol-phosphate dehydratase / histidinol-phosphatase: hisBJ (CAV_0207).
(7) 3-(Imidazol-4-yl)-2-oxopropyl phosphate <=> L-Histidinol phosphate. L-Histidinol phosphate + 2-Oxoglutarate <=> 3-(Imidazol-4-yl)-2-oxopropyl phosphate + L-Glutamate (R03243, EC 2.6.1.9). Catalysed by histidinol-phosphate aminotransferase: hisC (CAV_0177), CAV_0303.
(8) L-Histidinol phosphate <=> L-Histidinol. L-Histidinol phosphate + H2O <=> L-Histidinol + Orthophosphate (R03013, EC 3.1.3.15). Catalysed by imidazoleglycerol-phosphate dehydratase / histidinol-phosphatase: hisBJ.
(9) L-Histidinol <=> L-Histidinal. L-Histidinol + NAD+ <=> L-Histidinal + NADH + H+ (R03012, EC 1.1.1.23). Catalysed by histidinol dehydrogenase: hisD (CAV_0208).
(10) L-Histidinal <=> L-Histidine. L-Histidinal + H2O + NAD+ <=> L-Histidine + NADH + H+ (R01163, EC 1.1.1.23). Catalysed by histidinol dehydrogenase: hisD.

## Heme biosynthesis, plants and bacteria, glutamate => heme (module M00121, complete in this genome)
(1) L-Glutamate <=> L-Glutamyl-tRNA(Glu). tRNA(Glu) + L-Glutamate + ATP <=> L-Glutamyl-tRNA(Glu) + Diphosphate + AMP (R05578, EC 6.1.1.17). Catalysed by glutamyl-tRNA synthetase: gltX1 (CAV_0495), gltX2 (CAV_1199).
(2) L-Glutamyl-tRNA(Glu) <=> (S)-4-Amino-5-oxopentanoate. L-Glutamyl-tRNA(Glu) + NADPH + H+ <=> (S)-4-Amino-5-oxopentanoate + tRNA(Glu) + NADP+ (R04109, EC 1.2.1.70). Catalysed by glutamyl-tRNA reductase: hemA (CAV_1155).
(3) (S)-4-Amino-5-oxopentanoate <=> 5-Aminolevulinate. 5-Aminolevulinate <=> (S)-4-Amino-5-oxopentanoate (R02272, EC 5.4.3.8). Catalysed by glutamate-1-semialdehyde 2,1-aminomutase: hemL (CAV_0873).
(4) 5-Aminolevulinate <=> Porphobilinogen. 2 5-Aminolevulinate <=> Porphobilinogen + 2 H2O (R00036, EC 4.2.1.24). Catalysed by porphobilinogen synthase: hemB (CAV_0445).
(5) Porphobilinogen <=> Hydroxymethylbilane. 4 Porphobilinogen + H2O <=> Hydroxymethylbilane + 4 Ammonia (R00084, EC 2.5.1.61). Catalysed by hydroxymethylbilane synthase: hemC (CAV_1152).
(6) Hydroxymethylbilane <=> Uroporphyrinogen III. Hydroxymethylbilane <=> Uroporphyrinogen III + H2O (R03165, EC 4.2.1.75). Catalysed by uroporphyrinogen-III synthase: hemD (CAV_0463).
(7) Uroporphyrinogen III <=> Coproporphyrinogen III. Uroporphyrinogen III <=> Coproporphyrinogen III + 4 CO2 (R03197, EC 4.1.1.37). Catalysed by uroporphyrinogen decarboxylase: hemE (CAV_1305).
(8) Coproporphyrinogen III <=> Protoporphyrinogen IX. Coproporphyrinogen III + 2 S-Adenosyl-L-methionine <=> Protoporphyrinogen IX + 2 CO2 + 2 L-Methionine + 2 5'-Deoxyadenosine (R06895, EC 1.3.98.3). Catalysed by oxygen-independent coproporphyrinogen III oxidase: hemN2 (CAV_0442).
(9) Protoporphyrinogen IX => Protoporphyrin. Protoporphyrinogen IX + 3 Acceptor <=> Protoporphyrin + 3 Reduced acceptor (R12605, EC 1.3.99.-). Catalysed by protoporphyrinogen IX oxidase: CAV_1492.
(10) Protoporphyrin <=> Heme. Protoporphyrin + Fe2+ <=> Heme + 2 H+ (R00310, EC 4.98.1.1). Catalysed by protoporphyrin/coproporphyrin ferrochelatase: hemH (CAV_0739).

## Shikimate pathway, phosphoenolpyruvate + erythrose-4P => chorismate (module M00022, complete in this genome)
(1) Phosphoenolpyruvate + D-Erythrose 4-phosphate <=> 2-Dehydro-3-deoxy-D-arabino-heptonate 7-phosphate. Phosphoenolpyruvate + D-Erythrose 4-phosphate + H2O <=> 2-Dehydro-3-deoxy-D-arabino-heptonate 7-phosphate + Orthophosphate (R01826, EC 2.5.1.54). Catalysed by 3-deoxy-7-phosphoheptulonate synthase: aroG (CAV_0529); 3-deoxy-7-phosphoheptulonate synthase: CAV_0309.
(2) 2-Dehydro-3-deoxy-D-arabino-heptonate 7-phosphate <=> 3-Dehydroquinate. 2-Dehydro-3-deoxy-D-arabino-heptonate 7-phosphate <=> 3-Dehydroquinate + Orthophosphate (R03083, EC 4.2.3.4). Catalysed by 3-dehydroquinate synthase: aroB (CAV_0851).
(3) 3-Dehydroquinate <=> 3-Dehydroshikimate. 3-Dehydroquinate <=> 3-Dehydroshikimate + H2O (R03084, EC 4.2.1.10). Catalysed by 3-dehydroquinate dehydratase II: aroD (CAV_0249).
(4) 3-Dehydroshikimate <=> Shikimate. Shikimate + NADP+ <=> 3-Dehydroshikimate + NADPH + H+ (R02413, EC 1.1.1.25). Catalysed by shikimate dehydrogenase: aroE (CAV_0429).
(5) Shikimate <=> Shikimate 3-phosphate. ATP + Shikimate <=> ADP + Shikimate 3-phosphate (R02412, EC 2.7.1.71). Catalysed by shikimate kinase: aroK (CAV_0166).
(6) Shikimate 3-phosphate <=> 5-O-(1-Carboxyvinyl)-3-phosphoshikimate. Phosphoenolpyruvate + Shikimate 3-phosphate <=> Orthophosphate + 5-O-(1-Carboxyvinyl)-3-phosphoshikimate (R03460, EC 2.5.1.19). Catalysed by 3-phosphoshikimate 1-carboxyvinyltransferase: aroA (CAV_0797).
(7) 5-O-(1-Carboxyvinyl)-3-phosphoshikimate <=> Chorismate. 5-O-(1-Carboxyvinyl)-3-phosphoshikimate <=> Chorismate + Orthophosphate (R01714, EC 4.2.3.5). Catalysed by chorismate synthase: aroC (CAV_1636).

## Tryptophan biosynthesis, chorismate => tryptophan (module M00023, complete in this genome)
(1) Chorismate <=> Anthranilate. Chorismate + Ammonia <=> Anthranilate + Pyruvate + H2O (R00985, EC 4.1.3.27). Catalysed by anthranilate synthase component I: trpE (CAV_1247); anthranilate synthase/phosphoribosyltransferase: trpDG (CAV_1248). Alternatively: Chorismate + L-Glutamine <=> Anthranilate + Pyruvate + L-Glutamate (R00986, EC 4.1.3.27). Catalysed by anthranilate synthase component I: trpE; anthranilate synthase/phosphoribosyltransferase: trpDG.
(2) Anthranilate <=> N-(5-Phospho-D-ribosyl)anthranilate. N-(5-Phospho-D-ribosyl)anthranilate + Diphosphate <=> Anthranilate + 5-Phospho-alpha-D-ribose 1-diphosphate (R01073, EC 2.4.2.18). Catalysed by anthranilate synthase/phosphoribosyltransferase: trpDG.
(3) N-(5-Phospho-D-ribosyl)anthranilate <=> 1-(2-Carboxyphenylamino)-1-deoxy-D-ribulose 5-phosphate (R03509, EC 5.3.1.24). Catalysed by phosphoribosylanthranilate isomerase: trpF (CAV_1249).
(4) 1-(2-Carboxyphenylamino)-1-deoxy-D-ribulose 5-phosphate <=> Indoleglycerol phosphate. 1-(2-Carboxyphenylamino)-1-deoxy-D-ribulose 5-phosphate <=> Indoleglycerol phosphate + CO2 + H2O (R03508, EC 4.1.1.48). Catalysed by indole-3-glycerol phosphate synthase: trpC (CAV_1237).
(5) Indoleglycerol phosphate <=> L-Tryptophan. L-Serine + Indoleglycerol phosphate <=> L-Tryptophan + D-Glyceraldehyde 3-phosphate + H2O (R02722, EC 4.2.1.20). Catalysed by tryptophan synthase alpha chain: trpA (CAV_1251); tryptophan synthase beta chain: trpB (CAV_1250).

## Threonine biosynthesis, aspartate => homoserine => threonine (module M00018, complete in this genome)
(1) L-Aspartate <=> 4-Phospho-L-aspartate. ATP + L-Aspartate <=> ADP + 4-Phospho-L-aspartate (R00480, EC 2.7.2.4). Catalysed by aspartate kinase: lysC (CAV_0722).
(2) 4-Phospho-L-aspartate <=> L-Aspartate 4-semialdehyde. L-Aspartate 4-semialdehyde + Orthophosphate + NADP+ <=> 4-Phospho-L-aspartate + NADPH + H+ (R02291, EC 1.2.1.11). Catalysed by aspartate-semialdehyde dehydrogenase: asd (CAV_0402).
(3) L-Aspartate 4-semialdehyde <=> L-Homoserine. L-Homoserine + NAD+ <=> L-Aspartate 4-semialdehyde + NADH + H+ (R01773, EC 1.1.1.3). Catalysed by homoserine dehydrogenase: hom (CAV_1552). Alternatively: L-Homoserine + NADP+ <=> L-Aspartate 4-semialdehyde + NADPH + H+ (R01775, EC 1.1.1.3). Catalysed by homoserine dehydrogenase: hom.
(4) L-Homoserine <=> O-Phospho-L-homoserine. ATP + L-Homoserine <=> ADP + O-Phospho-L-homoserine (R01771, EC 2.7.1.39). Catalysed by homoserine kinase: thrB (CAV_0132).
(5) O-Phospho-L-homoserine <=> L-Threonine. O-Phospho-L-homoserine + H2O <=> L-Threonine + Orthophosphate (R01466, EC 4.2.3.1). Catalysed by threonine synthase: thrC (CAV_0616).

## Leucine biosynthesis, 2-oxoisovalerate => 2-oxoisocaproate (module M00432, complete in this genome)
(1) 3-Methyl-2-oxobutanoic acid + Acetyl-CoA <=> alpha-Isopropylmalate. alpha-Isopropylmalate + CoA <=> Acetyl-CoA + 3-Methyl-2-oxobutanoic acid + H2O (R01213, EC 2.3.3.13). Catalysed by 2-isopropylmalate synthase: CAV_1153, leuA (CAV_1726).
(2) alpha-Isopropylmalate <=> (2R,3S)-3-Isopropylmalate. alpha-Isopropylmalate <=> 2-Isopropylmaleate + H2O (R03968, EC 4.2.1.33). Catalysed by 3-isopropylmalate/(R)-2-methylmalate dehydratase large subunit: leuC (CAV_1727); 3-isopropylmalate/(R)-2-methylmalate dehydratase small subunit: leuD (CAV_1728). Then: (2R,3S)-3-Isopropylmalate <=> 2-Isopropylmaleate + H2O (R04001, EC 4.2.1.33). Catalysed by 3-isopropylmalate/(R)-2-methylmalate dehydratase large subunit: leuC; 3-isopropylmalate/(R)-2-methylmalate dehydratase small subunit: leuD.
(3) (2R,3S)-3-Isopropylmalate => 4-Methyl-2-oxopentanoate. (2R,3S)-3-Isopropylmalate + NAD+ <=> (2S)-2-Isopropyl-3-oxosuccinate + NADH + H+ (R04426, EC 1.1.1.85). Catalysed by 3-isopropylmalate dehydrogenase: leuB (CAV_1729). Then: 4-Methyl-2-oxopentanoate + CO2 <=> (2S)-2-Isopropyl-3-oxosuccinate (R01652). Non-enzymatic.

## Cysteine biosynthesis, serine => cysteine (module M00021, complete in this genome)
(1) L-Serine <=> O-Acetyl-L-serine. L-Serine + Acetyl-CoA <=> O-Acetyl-L-serine + CoA (R00586, EC 2.3.1.30). Catalysed by serine O-acetyltransferase: cysE (CAV_1053).
(2) O-Acetyl-L-serine + Hydrogen sulfide <=> L-Cysteine. O-Acetyl-L-serine + Hydrogen sulfide <=> L-Cysteine + Acetate (R00897, EC 2.5.1.47). Catalysed by cysteine synthase: cysK (CAV_0372).

## Riboflavin biosynthesis, plants and bacteria, GTP => riboflavin/FMN/FAD (module M00125, partly present)
(1) GTP <=> 2,5-Diamino-6-(5-phospho-D-ribosylamino)pyrimidin-4(3H)-one. GTP + 4 H2O <=> Formate + 2,5-Diamino-6-(5-phospho-D-ribosylamino)pyrimidin-4(3H)-one + 2 Orthophosphate (R00425, EC 3.5.4.25). Catalysed by GTP cyclohydrolase II: ribA (CAV_0446); 3,4-dihydroxy 2-butanone 4-phosphate synthase / GTP cyclohydrolase II: ribAB (CAV_0966).
(2) 2,5-Diamino-6-(5-phospho-D-ribosylamino)pyrimidin-4(3H)-one <=> 5-Amino-6-(5'-phosphoribosylamino)uracil. 2,5-Diamino-6-(5-phospho-D-ribosylamino)pyrimidin-4(3H)-one + H2O <=> 5-Amino-6-(5'-phosphoribosylamino)uracil + Ammonia (R03459, EC 3.5.4.26). Catalysed by diaminohydroxyphosphoribosylaminopyrimidine deaminase / 5-amino-6-(5-phosphoribosylamino)uracil reductase: ribD (CAV_0006).
(3) 5-Amino-6-(5'-phosphoribosylamino)uracil <=> 5-Amino-6-(5'-phospho-D-ribitylamino)uracil. 5-Amino-6-(5'-phospho-D-ribitylamino)uracil + NADP+ <=> 5-Amino-6-(5'-phosphoribosylamino)uracil + NADPH + H+ (R03458, EC 1.1.1.193). Catalysed by diaminohydroxyphosphoribosylaminopyrimidine deaminase / 5-amino-6-(5-phosphoribosylamino)uracil reductase: ribD.
(4) 5-Amino-6-(5'-phospho-D-ribitylamino)uracil <=> 5-Amino-6-(1-D-ribitylamino)uracil. Reaction R07280. No gene is listed for this step.
(5) New starting compound: D-Ribulose 5-phosphate <=> L-3,4-Dihydroxybutan-2-one 4-phosphate. D-Ribulose 5-phosphate <=> L-3,4-Dihydroxybutan-2-one 4-phosphate + Formate (R07281, EC 4.1.99.12). Catalysed by 3,4-dihydroxy 2-butanone 4-phosphate synthase / GTP cyclohydrolase II: ribAB.
(6) 5-Amino-6-(1-D-ribitylamino)uracil + L-3,4-Dihydroxybutan-2-one 4-phosphate <=> 6,7-Dimethyl-8-(D-ribityl)lumazine. 5-Amino-6-(1-D-ribitylamino)uracil + L-3,4-Dihydroxybutan-2-one 4-phosphate <=> 6,7-Dimethyl-8-(D-ribityl)lumazine + 2 H2O + Orthophosphate (R04457, EC 2.5.1.78). Catalysed by 6,7-dimethyl-8-ribityllumazine synthase: ribH (CAV_1511).
(7) 6,7-Dimethyl-8-(D-ribityl)lumazine <=> Riboflavin. 2 6,7-Dimethyl-8-(D-ribityl)lumazine <=> Riboflavin + 5-Amino-6-(1-D-ribitylamino)uracil (R00066, EC 2.5.1.9). Catalysed by riboflavin synthase: ribE (CAV_0267).
(8) Riboflavin <=> FMN. ATP + Riboflavin <=> ADP + FMN (R00549, EC 2.7.1.26). Catalysed by riboflavin kinase / FMN adenylyltransferase: ribF (CAV_0731).
(9) FMN <=> FAD. ATP + FMN <=> Diphosphate + FAD (R00161, EC 2.7.7.2). Catalysed by riboflavin kinase / FMN adenylyltransferase: ribF.

## C5 isoprenoid biosynthesis, non-mevalonate pathway (module M00096, partly present)
(1) D-Glyceraldehyde 3-phosphate + Pyruvate <=> 1-Deoxy-D-xylulose 5-phosphate. Pyruvate + D-Glyceraldehyde 3-phosphate <=> 1-Deoxy-D-xylulose 5-phosphate + CO2 (R05636, EC 2.2.1.7). Catalysed by 1-deoxy-D-xylulose-5-phosphate synthase: dxs (CAV_0181).
(2) 1-Deoxy-D-xylulose 5-phosphate <=> 2-C-Methyl-D-erythritol 4-phosphate. 2-C-Methyl-D-erythritol 4-phosphate + NADP+ <=> 1-Deoxy-D-xylulose 5-phosphate + NADPH + H+ (R05688, EC 1.1.1.267). Catalysed by 1-deoxy-D-xylulose-5-phosphate reductoisomerase: dxr (CAV_1176).
(3) 2-C-Methyl-D-erythritol 4-phosphate <=> 4-(Cytidine 5'-diphospho)-2-C-methyl-D-erythritol. 2-C-Methyl-D-erythritol 4-phosphate + CTP <=> 4-(Cytidine 5'-diphospho)-2-C-methyl-D-erythritol + Diphosphate (R05633, EC 2.7.7.60). Catalysed by 2-C-methyl-D-erythritol 4-phosphate cytidylyltransferase / 2-C-methyl-D-erythritol 2,4-cyclodiphosphate synthase: ispDF (CAV_0236).
(4) 4-(Cytidine 5'-diphospho)-2-C-methyl-D-erythritol <=> 2-Phospho-4-(cytidine 5'-diphospho)-2-C-methyl-D-erythritol. 4-(Cytidine 5'-diphospho)-2-C-methyl-D-erythritol + ATP <=> 2-Phospho-4-(cytidine 5'-diphospho)-2-C-methyl-D-erythritol + ADP (R05634, EC 2.7.1.148). Catalysed by 4-diphosphocytidyl-2-C-methyl-D-erythritol kinase: ispE (CAV_1066).
(5) 2-Phospho-4-(cytidine 5'-diphospho)-2-C-methyl-D-erythritol <=> 2-C-Methyl-D-erythritol 2,4-cyclodiphosphate. 2-Phospho-4-(cytidine 5'-diphospho)-2-C-methyl-D-erythritol <=> 2-C-Methyl-D-erythritol 2,4-cyclodiphosphate + CMP (R05637, EC 4.6.1.12). Catalysed by 2-C-methyl-D-erythritol 4-phosphate cytidylyltransferase / 2-C-methyl-D-erythritol 2,4-cyclodiphosphate synthase: ispDF.
(6) 2-C-Methyl-D-erythritol 2,4-cyclodiphosphate <=> 1-Hydroxy-2-methyl-2-butenyl 4-diphosphate. 2-C-Methyl-D-erythritol 2,4-cyclodiphosphate + 2 Reduced ferredoxin <=> 1-Hydroxy-2-methyl-2-butenyl 4-diphosphate + H2O + 2 Oxidized ferredoxin (R08689, EC 1.17.7.1). Catalysed by (E)-4-hydroxy-3-methylbut-2-enyl-diphosphate synthase: ispG (CAV_0943). Alternatively: 1-Hydroxy-2-methyl-2-butenyl 4-diphosphate + H2O + Oxidized flavodoxin <=> 2-C-Methyl-D-erythritol 2,4-cyclodiphosphate + Reduced flavodoxin (R10859, EC 1.17.7.3). Catalysed by (E)-4-hydroxy-3-methylbut-2-enyl-diphosphate synthase: ispG.
(7) 1-Hydroxy-2-methyl-2-butenyl 4-diphosphate <=> Isopentenyl diphosphate. 1-Hydroxy-2-methyl-2-butenyl 4-diphosphate + 2 Reduced ferredoxin + 2 H+ <=> Isopentenyl diphosphate + 2 Oxidized ferredoxin + H2O (R05884, EC 1.17.7.4). Catalysed by 4-hydroxy-3-methylbut-2-en-1-yl diphosphate reductase: ispH (CAV_0798).
(8) Isopentenyl diphosphate <=> Dimethylallyl diphosphate. Reaction R01123. No gene is listed for this step.

## Lysine biosynthesis, DAP aminotransferase pathway, aspartate => lysine (module M00527, partly present)
(1) L-Aspartate <=> 4-Phospho-L-aspartate. Reaction R00480 (lysC), as in step 1 of module M00018.
(2) 4-Phospho-L-aspartate <=> L-Aspartate 4-semialdehyde. Reaction R02291 (asd), as in step 2 of module M00018.
(3) L-Aspartate 4-semialdehyde <=> (2S,4S)-4-Hydroxy-2,3,4,5-tetrahydrodipicolinate. L-Aspartate 4-semialdehyde + Pyruvate <=> (2S,4S)-4-Hydroxy-2,3,4,5-tetrahydrodipicolinate + H2O (R10147, EC 4.3.3.7). Catalysed by 4-hydroxy-tetrahydrodipicolinate synthase: dapA (CAV_0648).
(4) (2S,4S)-4-Hydroxy-2,3,4,5-tetrahydrodipicolinate <=> 2,3,4,5-Tetrahydrodipicolinate. 2,3,4,5-Tetrahydrodipicolinate + NAD+ + H2O <=> (2S,4S)-4-Hydroxy-2,3,4,5-tetrahydrodipicolinate + NADH + H+ (R04198, EC 1.17.1.8). Catalysed by 4-hydroxy-tetrahydrodipicolinate reductase: dapB (CAV_1565). Alternatively: 2,3,4,5-Tetrahydrodipicolinate + NADP+ + H2O <=> (2S,4S)-4-Hydroxy-2,3,4,5-tetrahydrodipicolinate + NADPH + H+ (R04199, EC 1.17.1.8). Catalysed by 4-hydroxy-tetrahydrodipicolinate reductase: dapB.
(5) 2,3,4,5-Tetrahydrodipicolinate <=> LL-2,6-Diaminoheptanedioate. Reaction R07613. No gene is listed for this step.
(6) LL-2,6-Diaminoheptanedioate <=> meso-2,6-Diaminoheptanedioate (R02735, EC 5.1.1.7). Catalysed by diaminopimelate epimerase: dapF (CAV_1734).
(7) meso-2,6-Diaminoheptanedioate <=> L-Lysine. meso-2,6-Diaminoheptanedioate <=> L-Lysine + CO2 (R00451, EC 4.1.1.20). Catalysed by diaminopimelate decarboxylase: lysA (CAV_0125).

## Ornithine-ammonia cycle (module M00978, partly present)
(1) Ammonia <=> L-Glutamine. ATP + L-Glutamate + Ammonia <=> ADP + Orthophosphate + L-Glutamine (R00253, EC 6.3.1.2). Catalysed by glutamine synthetase: glnA (CAV_0513).
(2) L-Glutamine <=> Carbamoyl phosphate. 2 ATP + L-Glutamine + HCO3- + H2O <=> 2 ADP + Orthophosphate + L-Glutamate + Carbamoyl phosphate (R00575, EC 6.3.5.5). Catalysed by carbamoyl-phosphate synthase large subunit: carB (CAV_1653); carbamoyl-phosphate synthase small subunit: carA (CAV_0158).
(3) Carbamoyl phosphate <=> L-Citrulline. Carbamoyl phosphate + L-Ornithine <=> Orthophosphate + L-Citrulline (R01398, EC 2.1.3.3). Catalysed by ornithine carbamoyltransferase: argF (CAV_0444).
(4) L-Citrulline <=> N-(L-Arginino)succinate. ATP + L-Citrulline + L-Aspartate <=> AMP + Diphosphate + N-(L-Arginino)succinate (R01954, EC 6.3.4.5). Catalysed by argininosuccinate synthase: argG (CAV_0889).
(5) N-(L-Arginino)succinate <=> L-Arginine. N-(L-Arginino)succinate <=> Fumarate + L-Arginine (R01086, EC 4.3.2.1). Catalysed by argininosuccinate lyase: argH (CAV_0793).
(6) L-Arginine <=> CO2 + Ammonia. Reaction R13308. No gene is listed for this step.

## Glyoxylate cycle (module M00012, partly present)
(1) Acetyl-CoA + Oxaloacetate <=> Citrate. Citrate + CoA <=> Acetyl-CoA + H2O + Oxaloacetate (R00351, EC 2.3.3.1, 2.3.3.5). Catalysed by citrate synthase: gltA (CAV_1559); 2-methylcitrate synthase: prpC (CAV_0694).
(2) Citrate <=> cis-Aconitate. Citrate <=> cis-Aconitate + H2O (R01325, EC 4.2.1.3). Catalysed by aconitate hydratase 2 / 2-methylisocitrate dehydratase: acnB (CAV_0484).
(3) cis-Aconitate <=> Isocitrate. Isocitrate <=> cis-Aconitate + H2O (R01900, EC 4.2.1.3). Catalysed by aconitate hydratase 2 / 2-methylisocitrate dehydratase: acnB.
(4) Isocitrate <=> Glyoxylate. Reaction R00479. No gene is listed for this step.
(5) Acetyl-CoA + Glyoxylate => (S)-Malate. Reaction R00472 or R00473 then R10612. No gene is listed for this step.
(6) (S)-Malate <=> Oxaloacetate. (S)-Malate + NAD+ <=> Oxaloacetate + NADH + H+ (R00342, EC 1.1.1.37). Catalysed by malate dehydrogenase: mdh (CAV_1135).

## Pantothenate biosynthesis, valine/L-aspartate => pantothenate (module M00119, partly present)
(1) L-Valine <=> 3-Methyl-2-oxobutanoic acid. Reaction R01214 (ilvE), as in step 5 of module M00019.
(2) 3-Methyl-2-oxobutanoic acid <=> 2-Dehydropantoate. 5,10-Methylenetetrahydrofolate + 3-Methyl-2-oxobutanoic acid + H2O <=> Tetrahydrofolate + 2-Dehydropantoate (R01226, EC 2.1.2.11). Catalysed by 3-methyl-2-oxobutanoate hydroxymethyltransferase: panB (CAV_0984).
(3) 2-Dehydropantoate <=> (R)-Pantoate. Reaction R02472. No gene is listed for this step.
(4) New starting compound: L-Aspartate <=> beta-Alanine. L-Aspartate <=> beta-Alanine + CO2 (R00489, EC 4.1.1.11). Catalysed by aspartate 1-decarboxylase: panD (CAV_0982).
(5) (R)-Pantoate + beta-Alanine <=> Pantothenate. ATP + (R)-Pantoate + beta-Alanine <=> AMP + Diphosphate + Pantothenate (R02473, EC 6.3.2.1). Catalysed by pantoate--beta-alanine ligase: panC (CAV_0983).

## C10-C20 isoprenoid biosynthesis, bacteria (module M00364, partly present)
(1) Dimethylallyl diphosphate + Isopentenyl diphosphate <=> Geranyl diphosphate. Dimethylallyl diphosphate + Isopentenyl diphosphate <=> Diphosphate + Geranyl diphosphate (R01658, EC 2.5.1.1). Catalysed by geranylgeranyl diphosphate synthase, type II: ispA (CAV_0225).
(2) Geranyl diphosphate + Isopentenyl diphosphate <=> trans,trans-Farnesyl diphosphate. Geranyl diphosphate + Isopentenyl diphosphate <=> Diphosphate + trans,trans-Farnesyl diphosphate (R02003, EC 2.5.1.10). Catalysed by geranylgeranyl diphosphate synthase, type II: ispA.
(3) trans,trans-Farnesyl diphosphate + Isopentenyl diphosphate <=> Geranylgeranyl diphosphate. trans,trans-Farnesyl diphosphate + Isopentenyl diphosphate <=> Diphosphate + Geranylgeranyl diphosphate (R02061, EC 2.5.1.29). Catalysed by geranylgeranyl diphosphate synthase, type II: ispA.

## dTDP-L-Rha biosynthesis, Glc-1P => dTDP-L-Rha (module M00793, partly present)
(1) D-Glucose 1-phosphate <=> dTDP-glucose. dTTP + D-Glucose 1-phosphate <=> Diphosphate + dTDP-glucose (R02328, EC 2.7.7.24). Catalysed by glucose-1-phosphate thymidylyltransferase: CAV_1319.
(2) dTDP-glucose <=> dTDP-4-oxo-6-deoxy-D-glucose. dTDP-glucose <=> dTDP-4-oxo-6-deoxy-D-glucose + H2O (R06513, EC 4.2.1.46). Catalysed by dTDP-glucose 4,6-dehydratase: CAV_1320.
(3) dTDP-4-oxo-6-deoxy-D-glucose <=> dTDP-4-dehydro-beta-L-rhamnose. Reaction R06514. No gene is listed for this step.
(4) dTDP-4-dehydro-beta-L-rhamnose <=> dTDP-L-rhamnose. Reaction R02777. No gene is listed for this step.

## Further reactions
- trans-Anhydromevalonate 5-phosphate <=> Isopentenyl phosphate. trans-Anhydromevalonate 5-phosphate <=> Isopentenyl phosphate + CO2 (R12895, EC 4.1.1.126). Catalysed by flavin prenyltransferase: ubiX (CAV_1048).
- 2-Phosphoglycolate <=> Glycolate. 2-Phosphoglycolate + H2O <=> Glycolate + Orthophosphate (R01334, EC 3.1.3.18). Catalysed by phosphoglycolate phosphatase: CAV_0465, CAV_0961.
- Glycolate + Oxygen <=> Glyoxylate + Hydrogen peroxide (R00475, EC 1.1.3.15). Catalysed by glycolate dehydrogenase FAD-linked subunit: CAV_0660; glycolate dehydrogenase iron-sulfur subunit: CAV_0441.
- Hydrogen peroxide <=> Oxygen. 2 Hydrogen peroxide <=> Oxygen + 2 H2O (R00009, EC 1.11.1.6). Catalysed by catalase: katA (CAV_1644).
- Glycine <=> L-Serine. 5,10-Methylenetetrahydrofolate + Glycine + H2O <=> Tetrahydrofolate + L-Serine (R00945, EC 2.1.2.1). Catalysed by glycine hydroxymethyltransferase: glyA (CAV_0426).
- Demethylmenaquinol <=> Menaquinol. Demethylmenaquinol + S-Adenosyl-L-methionine <=> Menaquinol + S-Adenosyl-L-homocysteine (R09736, EC 2.1.1.163). Catalysed by demethylmenaquinone methyltransferase / 2-methoxy-6-polyprenyl-1,4-benzoquinol methylase: ubiE (CAV_0183).
- 4-Hydroxybenzoate + all-trans-Polyprenyl diphosphate <=> 4-Hydroxy-3-polyprenylbenzoate. all-trans-Polyprenyl diphosphate + 4-Hydroxybenzoate <=> 4-Hydroxy-3-polyprenylbenzoate + Diphosphate (R05000, EC 2.5.1.39). Catalysed by 4-hydroxybenzoate polyprenyltransferase: ubiA (CAV_0196).
- 4-Hydroxy-3-polyprenylbenzoate <=> 2-Polyprenylphenol. 2-Polyprenylphenol + CO2 <=> 4-Hydroxy-3-polyprenylbenzoate (R04985, EC 4.1.1.98). Catalysed by 4-hydroxy-3-polyprenylbenzoate decarboxylase: menA (CAV_1151); flavin prenyltransferase: ubiX.
- 2-Methoxy-6-all-trans-polyprenyl-1,4-benzoquinol <=> 5-Methoxy-2-methyl-3-(all-trans-polyprenyl)benzene-1,4-diol. S-Adenosyl-L-methionine + 2-Methoxy-6-all-trans-polyprenyl-1,4-benzoquinol <=> S-Adenosyl-L-homocysteine + 5-Methoxy-2-methyl-3-(all-trans-polyprenyl)benzene-1,4-diol (R09737, EC 2.1.1.201). Catalysed by demethylmenaquinone methyltransferase / 2-methoxy-6-polyprenyl-1,4-benzoquinol methylase: ubiE.
- D-Mannose 6-phosphate <=> D-Mannose 1-phosphate (R01818, EC 5.4.2.8). Catalysed by phosphomannomutase / phosphoglucomutase: CAV_0354.
- Anthraniloyl-CoA <=> 2-Methylquinolin-4-ol. Anthraniloyl-CoA + 2 Malonyl-CoA <=> 2-Methylquinolin-4-ol + 3 CO2 + 3 CoA (R12049, EC 2.3.1.-). Catalysed by acyl carrier protein: acpP2 (CAV_1282).
- Indoleglycerol phosphate <=> Indole. Indoleglycerol phosphate <=> Indole + D-Glyceraldehyde 3-phosphate (R02340, EC 4.2.1.20). Catalysed by tryptophan synthase alpha chain: trpA; tryptophan synthase beta chain: trpB.
- L-Methionine <=> S-Adenosyl-L-methionine. Orthophosphate + Diphosphate + S-Adenosyl-L-methionine <=> ATP + L-Methionine + H2O (R00177, EC 2.5.1.6). Catalysed by S-adenosylmethionine synthetase: metK (CAV_1028).
